Starch and sucrose metabolism in Methylotenera sp. (strain 301)
Subsystem of Path2Models BMID000000141531, a genome-scale metabolic model of Methylotenera sp. (strain 301). It holds 12 reactions and 14 genes.
The model assigns no subsystems; reactions are grouped by the KEGG pathway of their KEGG reaction, so a group may be only a fragment of its pathway. Arrows are two-way because the pipeline did not curate directions.

- beta-D-fructofuranose 6-phosphate(2-) <-> alpha-D-glucose 6-phosphate(2-) in the intracellular. alpha-D-Glucose 6-phosphate ketol-isomerase (EC 5.3.1.9), encoded by M301_1501 or MetaCyc_GHRP_1539_MONOMER.
- alpha-D-glucose 6-phosphate(2-) <-> alpha-D-glucose 1-phosphate(2-) in the intracellular. alpha-D-Glucose 1-phosphate 1,6-phosphomutase (EC 5.4.2.10, 5.4.2.2, 5.4.2.5, 5.4.2.6, 5.4.2.8), encoded by M301_1072 or MetaCyc_GHRP_1104_MONOMER.
- H(+) + diphosphate(3-) + UDP-D-glucose(2-) <-> H(+) + UTP (3-) + alpha-D-glucose 1-phosphate(2-) in the intracellular. UTP:alpha-D-glucose-1-phosphate uridylyltransferase (EC 2.7.7.9), encoded by M301_2246 or MetaCyc_GHRP_2294_MONOMER.
- H(+) + ATP + alpha-D-glucose 1-phosphate(2-) <-> diphosphate(3-) + ADP-D-glucose in the intracellular. ATP:alpha-D-glucose-1-phosphate adenylyltransferase (EC 2.7.7.27), encoded by M301_1499 or MetaCyc_GHRP_1537_MONOMER.
- linear maltodextrin + ADP <-> ADP-D-glucose + linear maltodextrin in the intracellular. ADP-glucose:1,4-alpha-D-glucan 4-alpha-D-glucosyltransferase (EC 2.4.1.21), encoded by M301_1511.
- linear maltodextrin <-> starch in the intracellular. 1,4-alpha-D-Glucan:1,4-alpha-D-glucan 6-alpha-D-(1,4-alpha-D-glucano)-transferase (EC 2.4.1.18), encoded by M301_1500.
- linear maltodextrin + alpha-D-glucose 1-phosphate(2-) <-> starch + phosphate in the intracellular. 1,4-alpha-D-Glucan:orthophosphate alpha-D-glucosyltransferase (EC 2.4.1.1), encoded by M301_0785.
- maltose <-> D-glucopyranose + linear maltodextrin in the intracellular. 1,4-alpha-D-Glucan:1,4-alpha-D-glucan 4-alpha-D-glycosyltransferase (EC 2.4.1.25), encoded by M301_1497.
- H(+) + alpha-D-glucose 6-phosphate(2-) + ADP <-> ATP + alpha-D-glucose in the intracellular. ATP:alpha-D-glucose 6-phosphotransferase (EC 2.7.1.1, 2.7.1.2), encoded by M301_1496.
- maltose + H2O <-> 2 alpha-D-glucose in the intracellular. maltose glucohydrolase (EC 3.2.1.20), encoded by M301_1497.
- H2O + alpha-D-glucose 6-phosphate(2-) <-> phosphate + alpha-D-glucose in the intracellular. alpha-D-Glucose 6-phosphate phosphohydrolase (EC 3.1.3.9), encoded by M301_1496.
- beta-D-glucose 1-phosphate(2-) <-> beta-D-glucose 6-phosphate(2-) in the intracellular. beta-D-Glucose 1-phosphate 1,6-phosphomutase (EC 5.4.2.6), encoded by MetaCyc_GHRP_233_MONOMER.